Lreu_final_refined (Lactobacillus_reuteri_MM41A_GEM): Cofactor and Prosthetic Group Biosynthesis
Organism: Limosilactobacillus reuteri
80 reactions and 93 genes.
The model file names no subsystems; reactions are grouped by the subsystem or pathway that their identifiers have in BiGG, VMH, KEGG or MetaCyc, so a group may be only a fragment of its pathway.

reaction | equation | compartment | EC | gene rule | PMID
ADOCBIK: Adenosyl cobinamide kinase | Adenosyl cobinamide + ATP -> Adenosyl cobinamide phosphate + ADP + H+ | cytosol | 2.7.1.156 | MBLCLPDI_01855 | -
ACBIPGT: Adenosyl cobinamide phosphate guanyltransferase | Adenosyl cobinamide phosphate + GTP + H+ -> Adenosine-GDP-cobinamide + Diphosphate | cytosol | 2.7.7.62 | MBLCLPDI_01855 | -
AMMQLT8: S-adenosylmethione:2-demthylmenaquinole methyltransferase (menaquinone 8) | 2-Demethylmenaquinol 8 + S-Adenosyl-L-methionine -> S-Adenosyl-L-homocysteine + H+ + Menaquinol 8 | cytosol | 2.1.1.163 | MBLCLPDI_01207 | -
AMMQT8_2: S-adenosylmethione:2-demethylmenaquinone methyltransferase | 2-Demethylmenaquinone 8 + S-Adenosyl-L-methionine -> S-Adenosyl-L-homocysteine + H+ + Menaquinone 8 | cytosol | - | MBLCLPDI_01207 | -
BMOCOS: Bis-molybdenum cofactor synthase | Molybdenum cofactor + Adenylated molybdopterin -> AMP + Bis-molybdenum cofactor + Copper | cytosol | - | MBLCLPDI_01106 | -
MPTS: molybdopterin synthase | Cyclic pyranopterin monophosphate + Copper + 2 MoaD Protein with thiocarboxylate -> 5 H+ + 2 MoaD Protein with carboxylate + molybdopterin | cytosol | - | lp_1479_missing and MBLCLPDI_01117 | -
CDPMEK: 4-(cytidine 5'-diphospho)-2-C-methyl-D-erythritol kinase | 4-(cytidine 5'-diphospho)-2-C-methyl-D-erythritol + ATP -> 2-phospho-4-(cytidine 5'-diphospho)-2-C-methyl-D-erythritol + ADP + H+ | cytosol | 2.7.1.148 | MBLCLPDI_00233 | -
DB4PS: 3,4-Dihydroxy-2-butanone-4-phosphate synthase | D-Ribulose 5-phosphate -> 3,4-dihydroxy-2-butanone 4-phosphate + Formate + H+ | cytosol | 4.1.99.12 | MBLCLPDI_00966 | -
RBFSa: Riboflavin synthase | 4-(1-D-Ribitylamino)-5-aminouracil + 3,4-dihydroxy-2-butanone 4-phosphate -> 6,7-Dimethyl-8-(1-D-ribityl)lumazine + 2 H2O + Phosphate | cytosol | 2.5.1.78, 2.5.1.9 | MBLCLPDI_00965 or MBLCLPDI_00967 | -
RBFSb: Riboflavin synthase | 2 6,7-Dimethyl-8-(1-D-ribityl)lumazine -> 4-(1-D-Ribitylamino)-5-aminouracil + Riboflavin | cytosol | 2.5.1.9 | MBLCLPDI_00967 or MBLCLPDI_00965 | -
FLVR: flavin reductase | H+ + NADPH + Riboflavin -> NADP+ + Reduced riboflavin | cytosol | 1.5.1.30, 1.5.1.41 | MBLCLPDI_01718 | -
RBFK: Riboflavin kinase | ATP + Riboflavin -> ADP + FMN + H+ | cytosol | 2.7.1.26 | lp_0850_missing or MBLCLPDI_00787 | -
FMNAT: FMN adenylyltransferase | ATP + FMN + H+ -> FAD + Diphosphate | cytosol | 2.7.7.2 | MBLCLPDI_00787 or lp_0850_missing | -
DHPS2: Dihydropteroate synthase | 4-Aminobenzoate + 6-hydroxymethyl-dihydropterin pyrophosphate -> Dihydropteroate + Diphosphate | cytosol | 2.5.1.15 | MBLCLPDI_01411 | -
DHFS: Dihydrofolate synthase | ATP + Dihydropteroate + L-Glutamate -> ADP + 7,8-Dihydrofolate + H+ + Phosphate | cytosol | 6.3.2.12, 6.3.2.17 | MBLCLPDI_00560 or MBLCLPDI_01413 | -
DHFR: dihydrofolate reductase | 7,8-Dihydrofolate + H+ + NADPH <-> NADP+ + 5,6,7,8-Tetrahydrofolate | cytosol | 1.5.1.3 | MBLCLPDI_00858 | -
DPR: 2-dehydropantoate 2-reductase | 2-Dehydropantoate + H+ + NADPH <-> NADP+ + (R)-Pantoate | cytosol | 1.1.1.169 | ((MBLCLPDI_02031 or (LLMG_RS06475_missing or MBLCLPDI_02031)) or (MBLCLPDI_02031 or MBLCLPDI_00379)) or (lp_2532_missing or MBLCLPDI_02031) | -
FCLT: Ferrochelatase | Fe2+ + Protoporphyrin -> 2 H+ + Protoheme | cytosol | 4.99.1.1 | b2431_missing or MBLCLPDI_01712 or b1019_missing | -
GDPDPK: GDP diphosphokinase | ATP + GDP -> AMP + H+ + Guanosine 3',5'-bis(diphosphate) | cytosol | 2.7.6.5 | b2784_missing or MBLCLPDI_00809 | -
PPGPPDP: Guanosine-3',5'-bis(diphosphate) 3'-diphosphatase | H2O + Guanosine 3',5'-bis(diphosphate) -> GDP + Diphosphate | cytosol | 3.1.7.2 | MBLCLPDI_00809 | -
GLUCYS: glutamate-cysteine ligase | ATP + L-Cysteine + L-Glutamate -> ADP + gamma-L-Glutamyl-L-cysteine + H+ + Phosphate | cytosol | 6.3.2.2 | MBLCLPDI_00066 or lp_2324_missing | -
GTHS: glutathione synthase | ATP + gamma-L-Glutamyl-L-cysteine + Glycine -> ADP + Reduced glutathione + H+ + Phosphate | cytosol | 6.3.2.3 | MBLCLPDI_00066 | -
GTHOr: Glutathione oxidoreductase | Oxidized glutathione + H+ + NADPH <-> 2 Reduced glutathione + NADP+ | cytosol | 1.8.1.7 | lp_0369_missing or MBLCLPDI_01561 or lp_1253_missing or lp_1822_missing | -
GTPCI: GTP cyclohydrolase I | GTP + H2O -> 2-Amino-4-hydroxy-6-(erythro-1,2,3-trihydroxypropyl)dihydropteridine triphosphate + Formate + H+ | cytosol | 3.5.4.16 | MBLCLPDI_01414 | -
DNTPPA: Dihydroneopterin triphosphate pyrophosphatase | 2-Amino-4-hydroxy-6-(erythro-1,2,3-trihydroxypropyl)dihydropteridine triphosphate + H2O -> Dihydroneopterin monophosphate + H+ + Diphosphate | cytosol | 3.6.1.67 | MBLCLPDI_01412 | -
GTPCII2: GTP cyclohydrolase II (25drapp) | GTP + 3 H2O -> 2,5-Diamino-6-(ribosylamino)-4-(3H)-pyrimidinone 5'-phosphate + Formate + 2 H+ + Diphosphate | cytosol | 3.5.4.25 | MBLCLPDI_00966 | -
DHPPDA2: Diaminohydroxyphosphoribosylaminopryrimidine deaminase (25drapp) | 2,5-Diamino-6-(ribosylamino)-4-(3H)-pyrimidinone 5'-phosphate + H2O + H+ -> 5-Amino-6-(5'-phosphoribosylamino)uracil + Ammonium | cytosol | 3.5.4.26 | MBLCLPDI_00964 | -
APRAUR: 5-amino-6-(5-phosphoribosylamino)uracil reductase | 5-Amino-6-(5'-phosphoribosylamino)uracil + H+ + NADPH -> 5-Amino-6-(5'-phosphoribitylamino)uracil + NADP+ | cytosol | 1.1.1.193 | MBLCLPDI_00964 | -
PMDPHT: Pyrimidine phosphatase | 5-Amino-6-(5'-phosphoribitylamino)uracil + H2O -> 4-(1-D-Ribitylamino)-5-aminouracil + Phosphate | cytosol | 3.1.3.104, 3.1.3.- | MBLCLPDI_01058 or b3812_missing | -
GTPDPK: GTP diphosphokinase | ATP + GTP -> AMP + Guanosine 3'-diphosphate 5'-triphosphate + H+ | cytosol | 2.7.6.5 | (MBLCLPDI_00062 or MBLCLPDI_00648 or MBLCLPDI_00809) or (lp_0293_missing or MBLCLPDI_00648 or MBLCLPDI_00809) | -
GDPTPDP: Guanosine 3'-diphosphate 5'-triphosphate 3'-diphosphatase | Guanosine 3'-diphosphate 5'-triphosphate + H2O -> GTP + Diphosphate | cytosol | 3.1.7.2 | MBLCLPDI_00809 | -
HETZK: Hydroxyethylthiazole kinase | 4-Methyl-5-(2-hydroxyethyl)-thiazole + ATP -> 4-Methyl-5-(2-phosphoethyl)-thiazole + ADP + H+ | cytosol | 2.7.1.50 | MBLCLPDI_01138 | -
TMPPP: Thiamine-phosphate diphosphorylase | 2-Methyl-4-amino-5-hydroxymethylpyrimidine diphosphate + 4-Methyl-5-(2-phosphoethyl)-thiazole + H+ -> Diphosphate + Thiamin monophosphate | cytosol | 2.5.1.3 | MBLCLPDI_01140 | -
HMPK1: Hydroxymethylpyrimidine kinase (ATP) | 4-Amino-5-hydroxymethyl-2-methylpyrimidine + ATP -> 4-Amino-2-methyl-5-phosphomethylpyrimidine + ADP + H+ | cytosol | 2.7.1.49 | (LLMG_RS02355_missing or MBLCLPDI_01139) or (MBLCLPDI_01139 or b2418_missing) | -
PMPK: Phosphomethylpyrimidine kinase | 4-Amino-2-methyl-5-phosphomethylpyrimidine + ATP -> 2-Methyl-4-amino-5-hydroxymethylpyrimidine diphosphate + ADP | cytosol | 2.7.4.7 | LLMG_RS02355_missing or MBLCLPDI_01139 | -
IPDDI: Isopentenyl-diphosphate D-isomerase | Isopentenyl diphosphate <-> Dimethylallyl diphosphate | cytosol | 5.3.3.2 | MBLCLPDI_00999 | -
DMATT: Dimethylallyltranstransferase | Dimethylallyl diphosphate + Isopentenyl diphosphate -> Geranyl diphosphate + Diphosphate | cytosol | 2.5.1.1 | MBLCLPDI_01313 or MBLCLPDI_01211 | -
GRTT: Geranyltranstransferase | Geranyl diphosphate + Isopentenyl diphosphate -> Farnesyl diphosphate + Diphosphate | cytosol | 2.5.1.10 | MBLCLPDI_01313 or MBLCLPDI_01211 | -
OCTDPS: Octaprenyl pyrophosphate synthase | Farnesyl diphosphate + 5 Isopentenyl diphosphate -> All-trans-Octaprenyl diphosphate + 5 Diphosphate | cytosol | 2.5.1.90 | MBLCLPDI_01211 | -
UDCPDPS: Undecaprenyl diphosphate synthase | Farnesyl diphosphate + 8 Isopentenyl diphosphate -> 8 Diphosphate + Undecaprenyl diphosphate | cytosol | 2.5.1.31, 2.5.1.- | ((LLMG_RS05635_missing and MBLCLPDI_00775) or (MBLCLPDI_01211 or MBLCLPDI_00775 or MBLCLPDI_01313)) or (MBLCLPDI_01211 and lp_1134_missing and MBLCLPDI_00775) | -
NADDP: NAD diphosphatase | H2O + NAD+ -> AMP + 2 H+ + NMN | cytosol | 3.6.1.22, 3.6.1.9 | b3996_missing or MBLCLPDI_01596 | -
NMNAT: Nicotinamide-nucleotide adenylyltransferase | ATP + H+ + NMN -> NAD+ + Diphosphate | cytosol | 2.7.7.18, 2.7.7.1 | (LLMG_RS01240_missing or MBLCLPDI_01370) or (b4390_missing or MBLCLPDI_01370) | -
NADK: NAD kinase | ATP + NAD+ -> ADP + H+ + NADP+ | cytosol | 2.7.1.23 | MBLCLPDI_00649 or MBLCLPDI_00902 | -
NADS1: NAD synthase (nh3) | ATP + Deamino-NAD+ + Ammonium -> AMP + H+ + NAD+ + Diphosphate | cytosol | 6.3.5.1, 6.3.1.5 | MBLCLPDI_00311 | -
NNAM: nicotinamidase, reversible | H2O + Nicotinamide -> Nicotinate + Ammonium | cytosol | 3.5.1.19 | MBLCLPDI_00169 | -
NNDMBRT: Nicotinate-nucleotide dimethylbenzimidazole phosphoribosyltransferase | Adenine + Nicotinate D-ribonucleotide -> H+ + Nicotinate + adenine ribotide phosphate (7-(5-phospho-α-D-ribosyl)adenine) | cytosol | 2.4.2.21 | MBLCLPDI_01851 | -
OCTNLL: Octanoate non-lipoylated apo domain ligase | ATP + H+ + Octanoate (n-C8:0) -> AMP + Octanoate (protein bound) + Diphosphate | cytosol | - | MBLCLPDI_01833 | -
OGMEACPR: 3-Oxo-glutaryl-[ACP] methyl ester reductase | H+ + NADPH + 3-Oxo-glutaryl-[acyl-carrier protein] methyl ester -> 3-Hydroxyglutaryl-[acyl-carrier protein] methyl ester + NADP+ | cytosol | - | MBLCLPDI_01084 | -
OGMEACPD: 3-Oxo-glutaryl-[ACP] methyl ester dehydratase | 3-Hydroxyglutaryl-[acyl-carrier protein] methyl ester -> Enoylglutaryl-[acyl-carrier protein] methyl ester + H2O | cytosol | 4.2.1.59 | MBLCLPDI_01081 | -
OPMEACPD: 3-Oxo-pimeloyl-[ACP] methyl ester dehydratase | 3-Hydroxypimeloyl-[acyl-carrier protein] methyl ester -> Enoylpimeloyl-[acyl-carrier protein] methyl ester + H2O | cytosol | 4.2.1.59 | MBLCLPDI_01081 | -
PNTK: Pantothenate kinase | ATP + (R)-Pantothenate -> D-4'-Phosphopantothenate + ADP + H+ | cytosol | 2.7.1.33 | MBLCLPDI_01775 | -
PPNCL2: Phosphopantothenate-cysteine ligase | D-4'-Phosphopantothenate + CTP + L-Cysteine -> N-((R)-4-Phosphopantothenoyl)-L-cysteine + CMP + H+ + Diphosphate | cytosol | 6.3.2.5 | MBLCLPDI_01306 | -
PPCDC: Phosphopantothenoylcysteine decarboxylase | N-((R)-4-Phosphopantothenoyl)-L-cysteine + H+ -> CO2 + Pantetheine 4'-phosphate | cytosol | 4.1.1.36 | MBLCLPDI_01306 | -
PTPATi: Pantetheine-phosphate adenylyltransferase | ATP + H+ + Pantetheine 4'-phosphate <-> Dephospho-CoA + Diphosphate | cytosol | 2.7.7.3 | MBLCLPDI_00723 | -
DPCOAK: Dephospho-CoA kinase | ATP + Dephospho-CoA -> ADP + CoA + H+ | cytosol | 2.7.1.24 | MBLCLPDI_01380 | -
PYDAMK: pyridoxal kinase (Pyridoxamine) | ATP + Pyridoxamine -> ADP + H+ + Pyridoxamine 5'-phosphate | cytosol | 2.7.1.35 | MBLCLPDI_01139 | -
SUCBZL: O-succinylbenzoate-CoA ligase | ATP + CoA + O-Succinylbenzoate -> AMP + Diphosphate + O-Succinylbenzoyl-CoA | cytosol | 6.2.1.26 | MBLCLPDI_00974 | -
NPHS: Naphthoate synthase | O-Succinylbenzoyl-CoA -> CoA + 1,4-Dihydroxy-2-naphthoate | cytosol | 4.1.3.36 | MBLCLPDI_00973 | -
THRPDC: Threonine-phosphate decarboxylase (EC 4.1.1.81) | H+ + L-Threonine phosphate -> D-1-Aminopropan-2-ol O-phosphate + CO2 | cytosol | 4.1.1.81 | MBLCLPDI_01879 | -
ALATA_D2: D-alanine transaminase | D-Alanine + Pyridoxal 5'-phosphate -> Pyridoxamine 5'-phosphate + Pyruvate | cytosol | - | MBLCLPDI_00504 or b0870_missing | -
DXPS: 1-deoxy-D-xylulose 5-phosphate synthase | Glyceraldehyde 3-phosphate + H+ + Pyruvate -> CO2 + 1-deoxy-D-xylulose 5-phosphate | cytosol | 2.2.1.7 | MBLCLPDI_01177 or MBLCLPDI_01045 | -
ALATA_L2: Alanine transaminase | L-Alanine + Pyridoxal 5'-phosphate -> Pyridoxamine 5'-phosphate + Pyruvate | cytosol | - | b0870_missing or MBLCLPDI_00504 | -
G1SAT: Glutamate-1-semialdehyde aminotransferase | L-Glutamate 1-semialdehyde <-> 5-Amino-4-oxopentanoate | cytosol | 5.4.3.8 | MBLCLPDI_01856 | -
PPBNGS: Porphobilinogen synthase | 2 5-Amino-4-oxopentanoate -> 2 H2O + H+ + Porphobilinogen | cytosol | 4.2.1.24 | MBLCLPDI_01857 | -
HMBS: Hydroxymethylbilane synthase | H2O + 4 Porphobilinogen -> Hydroxymethylbilane + 4 Ammonium | cytosol | 2.5.1.61, 4.3.1.8 | MBLCLPDI_01858 | -
UPP3S: uroporphyrinogen-III synthase | Hydroxymethylbilane -> H2O + Uroporphyrinogen III | cytosol | 4.2.1.75 | MBLCLPDI_01852 | -
UPP3MT: Uroporphyrinogen methyltransferase | 2 S-Adenosyl-L-methionine + Uroporphyrinogen III -> 2 S-Adenosyl-L-homocysteine + Dihydrosirohydrochlorin + H+ | cytosol | 2.1.1.107 | MBLCLPDI_01868 | -
SHCHD2: Sirohydrochlorin dehydrogenase (NAD) | Dihydrosirohydrochlorin + NAD+ -> H+ + NADH + Sirohydrochlorin | cytosol | 1.3.1.76 | MBLCLPDI_01868 or MBLCLPDI_01860 | -
GLUTRR: Glutamyl-tRNA reductase | L-Glutamyl-tRNA(Glu) + H+ + NADPH -> L-Glutamate 1-semialdehyde + NADP+ + TRNA (Glu) | cytosol | 1.2.1.70 | MBLCLPDI_01859 | -
GLUTRS: Glutamyl tRNA synthetase | ATP + L-Glutamate + TRNA (Glu) -> AMP + L-Glutamyl-tRNA(Glu) + Diphosphate | cytosol | 6.1.1.24, 6.1.1.-, 6.1.1.17 | MBLCLPDI_01336 | -
I2FE2SR: ISC [2Fe-2S] regeneration | [2Fe-1S] desulfurated iron-sulfur cluster + IscS with bound sulfur + IscU scaffold protein -> 4 H+ + IscS sulfur acceptor protein + IscU with bound [2Fe-2S] cluster | cytosol | - | b2529_missing and MBLCLPDI_00685 | -
ICYSDS: ISC Cysteine desulfuration | L-Cysteine + IscS sulfur acceptor protein -> L-Alanine + IscS with bound sulfur | cytosol | - | MBLCLPDI_00685 | -
I2FE2SS: ISC [2Fe-2S] Synthesis | FADH2 + 2 Fe2+ + 2 IscS with bound sulfur + IscU scaffold protein -> FAD + 6 H+ + 2 IscS sulfur acceptor protein + IscU with bound [2Fe-2S] cluster | cytosol | - | MBLCLPDI_00685 and b2529_missing | -
PYDXK: pyridoxal kinase (Pyridoxal) | ATP + Pyridoxal -> ADP + H+ + Pyridoxal 5'-phosphate | cytosol | 2.7.1.35 | MBLCLPDI_01139 | -
PYDXPP: Pyridoxal 5-phosphate phosphatase | H2O + Pyridoxal 5'-phosphate -> Phosphate + Pyridoxal | cytosol | 3.1.3.74 | b0766_missing or b0446_missing or b3826_missing or MBLCLPDI_00614 | -
S2FE2SR: SUF [2Fe-2S] regeneration | [2Fe-1S] desulfurated iron-sulfur cluster + ATP + H2O + SufBCD scaffold complex + SufSE with bound sulfur -> ADP + 5 H+ + Phosphate + SufBCD with bound [2Fe-2S] cluster + SufSE sulfur acceptor complex | cytosol | - | b1681_missing and b1679_missing and MBLCLPDI_00979 and MBLCLPDI_00977 and MBLCLPDI_00981 | -
S2FE2SS2: SUF [2Fe-2S] Synthesis II | ATP + FADH2 + 2 Fe2+ + H2O + SufBCD with bound [2Fe-2S] cluster + 2 SufSE with bound sulfur -> ADP + FAD + 7 H+ + Phosphate + SufBCD with two bound [2Fe-2S] clusters + 2 SufSE sulfur acceptor complex | cytosol | - | MBLCLPDI_00977 and MBLCLPDI_00981 and MBLCLPDI_00979 and b1681_missing and b1679_missing | -
S4FE4SR: SUF [4Fe-4S] Reduction | FADH2 + 2 H+ + SufBCD with two bound [2Fe-2S] clusters -> FAD + SufBCD with bound [4Fe-4S] cluster | cytosol | - | b1681_missing and MBLCLPDI_00977 and MBLCLPDI_00981 | -
SCYSDS: SUF Cysteine desulfuration | L-Cysteine + SufSE sulfur acceptor complex -> L-Alanine + SufSE with bound sulfur | cytosol | - | MBLCLPDI_00979 and b1679_missing | -
S2FE2SS: SUF [2Fe-2S] Synthesis | ATP + FADH2 + 2 Fe2+ + H2O + SufBCD scaffold complex + 2 SufSE with bound sulfur -> ADP + FAD + 7 H+ + Phosphate + SufBCD with bound [2Fe-2S] cluster + 2 SufSE sulfur acceptor complex | cytosol | - | MBLCLPDI_00977 and MBLCLPDI_00981 and MBLCLPDI_00979 and b1681_missing and b1679_missing | -